A KEGG organism pathway
Organism: Stutzerimonas stutzeri ATCC 17588 = LMG 11199 (Prokaryotes > Bacteria > other Gammaproteobacteria > Stutzerimonas)
Projected from a reference pathway through KEGG orthologs, so not all of it need apply to this organism.

[Reactions]
  4-Aminobutanoate <=> Succinate semialdehyde. 4-Aminobutanoate + 2-Oxoglutarate <=> Succinate semialdehyde + L-Glutamate (R01648, EC 2.6.1.19). Catalysed by 5-aminovalerate/4-aminobutyrate aminotransferase: gabT (PSTAB_0636).
  Succinate semialdehyde => Succinate. Succinate semialdehyde + NAD+ + H2O <=> Succinate + NADH + H+ (R00713, EC 1.2.1.16). Catalysed by succinate-semialdehyde dehydrogenase / glutarate-semialdehyde dehydrogenase: gabD (PSTAB_0635), gabD (PSTAB_0149).
  Succinate semialdehyde => Succinate. Succinate semialdehyde + NADP+ + H2O <=> Succinate + NADPH + H+ (R00714, EC 1.2.1.16, 1.2.1.79). Catalysed by succinate-semialdehyde dehydrogenase / glutarate-semialdehyde dehydrogenase: gabD.
  L-Glutamate <=> Ammonia + 2-Oxoglutarate. L-Glutamate + NAD+ + H2O <=> 2-Oxoglutarate + Ammonia + NADH + H+ (R00243, EC 1.4.1.2). Catalysed by glutamate dehydrogenase: PSTAB_2291.
  L-Glutamate <=> Ammonia + 2-Oxoglutarate. L-Glutamate + NADP+ + H2O <=> 2-Oxoglutarate + Ammonia + NADPH + H+ (R00248, EC 1.4.1.13, 1.4.1.4). Catalysed by glutamate dehydrogenase (NADP+): gdhA (PSTAB_0828); glutamate synthase (NADPH) large chain: gltB (PSTAB_0598); glutamate synthase (NADPH) small chain: gltD (PSTAB_0599).
  L-Glutamine + 2-Oxoglutarate => L-Glutamate. 2 L-Glutamate + NADP+ <=> L-Glutamine + 2-Oxoglutarate + NADPH + H+ (R00114, EC 1.4.1.13). Catalysed by glutamate synthase (NADPH) large chain: gltB; glutamate synthase (NADPH) small chain: gltD.
  L-Glutamate => L-Glutamine. ATP + L-Glutamate + Ammonia <=> ADP + Orthophosphate + L-Glutamine (R00253, EC 6.3.1.2). Catalysed by glutamine synthetase: glnA (PSTAB_0384), PSTAB_1890, PSTAB_0072, glnA (PSTAB_0074).
  L-Glutamine => Ammonia + L-Glutamate. L-Glutamine + H2O <=> L-Glutamate + Ammonia (R00256, EC 3.5.1.2, 6.3.5.5). Catalysed by glutaminase: PSTAB_0254; carbamoyl-phosphate synthase large subunit: carB (PSTAB_3368); carbamoyl-phosphate synthase small subunit: carA (PSTAB_3369).
  L-Glutamine => Carbamoyl phosphate. 2 ATP + L-Glutamine + HCO3- + H2O <=> 2 ADP + Orthophosphate + L-Glutamate + Carbamoyl phosphate (R00575, EC 6.3.5.5). Catalysed by carbamoyl-phosphate synthase large subunit: carB; carbamoyl-phosphate synthase small subunit: carA.
  2-Oxoglutaramate => 2-Oxoglutarate. 2-Oxoglutaramate + H2O <=> 2-Oxoglutarate + Ammonia (R00269, EC 3.5.1.3). Catalysed by omega-amidase: PSTAB_3070.
  L-Glutamine => D-Glucosamine 6-phosphate. L-Glutamine + D-Fructose 6-phosphate <=> L-Glutamate + D-Glucosamine 6-phosphate (R00768, EC 2.6.1.16). Catalysed by glutamine---fructose-6-phosphate transaminase (isomerizing): glmS (PSTAB_4189).
  L-Glutamine => 5-Phosphoribosylamine. 5-Phosphoribosylamine + Diphosphate + L-Glutamate <=> L-Glutamine + 5-Phospho-alpha-D-ribose 1-diphosphate + H2O (R01072, EC 2.4.2.14). Catalysed by amidophosphoribosyltransferase: purF (PSTAB_1683).
  (S)-1-Pyrroline-5-carboxylate <=> L-Glutamate. (S)-1-Pyrroline-5-carboxylate + NAD+ + 2 H2O <=> L-Glutamate + NADH + H+ (R00707, EC 1.2.1.88). Catalysed by RHH-type transcriptional regulator, proline utilization regulon repressor / proline dehydrogenase / delta 1-pyrroline-5-carboxylate dehydrogenase: putA (PSTAB_1151).
  (S)-1-Pyrroline-5-carboxylate <=> L-Glutamate. (S)-1-Pyrroline-5-carboxylate + NADP+ + 2 H2O <=> L-Glutamate + NADPH + H+ (R00708, EC 1.2.1.88). Catalysed by RHH-type transcriptional regulator, proline utilization regulon repressor / proline dehydrogenase / delta 1-pyrroline-5-carboxylate dehydrogenase: putA.
  L-Alanine <=> Pyruvate. L-Alanine + 2-Oxoglutarate <=> Pyruvate + L-Glutamate (R00258, EC 2.6.1.2). Catalysed by alanine-synthesizing transaminase: yfbQ (PSTAB_2517).
  2-Oxosuccinamate => Oxaloacetate. 2-Oxosuccinamate + H2O <=> Oxaloacetate + Ammonia (R00348, EC 3.5.1.3). Catalysed by omega-amidase: PSTAB_3070.
  L-Aspartate <=> Oxaloacetate. L-Aspartate + 2-Oxoglutarate <=> Oxaloacetate + L-Glutamate (R00355, EC 2.6.1.1). Catalysed by aspartate aminotransferase: phhC (PSTAB_3536).
  L-Aspartate => Oxaloacetate. L-Aspartate + H2O + Oxygen <=> Oxaloacetate + Ammonia + Hydrogen peroxide (R00357, EC 1.4.3.16). Catalysed by L-aspartate oxidase: nadB (PSTAB_1130).
  L-Asparagine => L-Aspartate. L-Asparagine + H2O <=> L-Aspartate + Ammonia (R00485, EC 3.5.1.1). Catalysed by L-asparaginase: ansA (PSTAB_0257).
  L-Aspartate => Fumarate. L-Aspartate <=> Fumarate + Ammonia (R00490, EC 4.3.1.1). Catalysed by aspartate ammonia-lyase: aspA (PSTAB_0260).
  L-Aspartate <=> L-Asparagine. ATP + L-Aspartate + L-Glutamine + H2O <=> AMP + Diphosphate + L-Asparagine + L-Glutamate (R00578, EC 6.3.5.4). Catalysed by asparagine synthase (glutamine-hydrolysing): asnB (PSTAB_1370).
  L-Aspartate => N6-(1,2-Dicarboxyethyl)-AMP. GTP + IMP + L-Aspartate <=> GDP + Orthophosphate + N6-(1,2-Dicarboxyethyl)-AMP (R01135, EC 6.3.4.4). Catalysed by adenylosuccinate synthase: purA (PSTAB_3627).
  N6-(1,2-Dicarboxyethyl)-AMP => Fumarate. N6-(1,2-Dicarboxyethyl)-AMP <=> Fumarate + AMP (R01083, EC 4.3.2.2). Catalysed by adenylosuccinate lyase: purB (PSTAB_2191).
  L-Aspartate => N-Carbamoyl-L-aspartate. Carbamoyl phosphate + L-Aspartate <=> Orthophosphate + N-Carbamoyl-L-aspartate (R01397, EC 2.1.3.2). Catalysed by aspartate carbamoyltransferase catalytic subunit: pyrB (PSTAB_3919).
  L-Aspartate => N-(L-Arginino)succinate. ATP + L-Citrulline + L-Aspartate <=> AMP + Diphosphate + N-(L-Arginino)succinate (R01954, EC 6.3.4.5). Catalysed by argininosuccinate synthase: argG (PSTAB_1110).
  N-(L-Arginino)succinate => Fumarate. N-(L-Arginino)succinate <=> Fumarate + L-Arginine (R01086, EC 4.3.2.1). Catalysed by argininosuccinate lyase: PSTAB_0557, argH (PSTAB_3049).

Name of this pathway: Alanine, aspartate and glutamate metabolism - Stutzerimonas stutzeri ATCC 17588 = LMG 11199
KEGG pathway psz00250
Class: Metabolism > Amino acid metabolism
